139 (SBRG/bigg_models): Alternate Carbon source
Organism: an organism or community that the file does not name
4 reactions and 6 genes.

1. Raffinose hydrolase (RAFHpp), EC 3.2.1.26
   H2O + Raffinose → D-Fructose + Melibiose  (periplasm)
   Genes: ECO111_3098

2. D Galactosamine transport via PEPPyr  periplasm (GALAMPTSpp)
   D Galactosamine [periplasm] + Phosphoenolpyruvate [cytosol] → Pyruvate [cytosol] + D Galactosamine 6 phosphate [cytosol]
   Genes: ECO111_3958 and ECO111_3962 and ECO111_3963 and ECO111_3964

3. N Acetyl D Galactosamine 6 phosphate isomerase (GALAM6PISO), EC 3.5.99, 5.3.1.-
   H2O + D Galactosamine 6 phosphate → D Tagatose 6 phosphate + Ammonium  (cytosol)
   Genes: ECO111_3965

4. D Galactosamine 6 phosphate isomerase (ACGAL6PISO)
   H2O + N Acetyl D galactosamine 6 phosphate → Ammonium + D Galactosamine 6 phosphate  (cytosol)
   Genes: ECO111_3965

Genes: ECO111_3965, ECO111_3098, ECO111_3958, ECO111_3962, ECO111_3963, ECO111_3964